One subsystem of AGORA2 Salmonella enterica subsp enterica serovar Enteritidis str SE8a, a genome-scale metabolic model of Salmonella enterica subsp enterica serovar Enteritidis str SE8a, version 2.01: 34 reactions and 40 genes.

- 2 isobutyryl-CoA(4-) + O2 -> 2 2-Methylprop-2-enoyl-CoA + 2 Water in the cytosol. acyl-CoA dehydrogenase (Isobutiryl-CoA) (EC 1.3.8.1), encoded by SEE8A_RS27610.
- Flavin adenine dinucleotide oxidized + isobutyryl-CoA(4-) <-> 2-Methylprop-2-enoyl-CoA + Flavin adenine dinucleotide reduced in the cytosol. 2-Methylpropanoyl-coa[c]:(acceptor) 2,3-oxidoreductase (EC 1.3.8.1, 1.3.8.7, 1.3.99.12), encoded by SEE8A_RS46050.
- L-leucine <-> (3R)-beta-Leucine in the cytosol. (2S)-alpha-Leucine 2,3-aminomutase, encoded by SEE8A_RS26715.
- (R)-2,3-Dihydroxy-3-methylbutanoate -> 3-methyl-2-oxobutanoate + Water in the cytosol. dihydroxy-acid dehydratase (2,3-dihydroxy-3-methylbutanoate) (EC 4.2.1.9), encoded by 696870.3.343.peg or 696870.3.840.peg.
- 3-Carboxy-3-hydroxy-4-methylpentanoate + Coenzyme A + proton <-> 3-methyl-2-oxobutanoate + Acetyl-CoA + Water in the cytosol. 3-methyl-2-oxobutanoate synthase (EC 2.3.3.13, 4.1.3.12), encoded by 696870.3.4664.peg.
- 2-Oxoglutarate + L-valine <-> 3-methyl-2-oxobutanoate + L-glutamate in the cytosol. Valine Transaminase (EC 2.6.1.42, 2.6.1.6), encoded by 696870.3.342_18.peg.
- Pyruvate + L-valine <-> 3-methyl-2-oxobutanoate + L-alanine in the cytosol. Valine-pyruvate aminotransferase, reversible (EC 2.6.1.66), encoded by 696870.3.1527.peg.
- 2-Oxoglutarate + L-isoleucine <-> 3-methyl-2-oxopentanoate + L-glutamate in the cytosol. Isoleucine Transaminase (EC 2.6.1.42), encoded by 696870.3.342_18.peg.
- 3-methyl-2-oxopentanoate + Coenzyme A + Nicotinamide adenine dinucleotide -> 2-methylbutanoyl-CoA(4-) + Carbon dioxide + Nicotinamide adenine dinucleotide - reduced in the cytosol. 2-oxoisovalerate dehydrogenase (acylating; 3-methyl-2-oxopentanoate) (EC 1.2.1.25), no gene assigned.
- 2-methylbutanoyl-CoA(4-) + Flavin adenine dinucleotide oxidized <-> 2-methylcrotonoyl-CoA(4-) + Flavin adenine dinucleotide reduced in the cytosol. (S)-2-methylbutanoyl-coa[c]:acceptor 2,3-oxidoreductase (EC 1.3.8.1, 1.3.8.7, 1.3.99.12), encoded by SEE8A_RS46050.
- 2 2-methylbutanoyl-CoA(4-) + O2 -> 2 2-methylcrotonoyl-CoA(4-) + 2 Water in the cytosol. (S)-2-methylbutanoyl-CoA:oxygen 2,3-oxidoreductase (EC 1.3.8.1), encoded by SEE8A_RS27610.
- 2-Oxoglutarate + L-leucine <-> 4-methyl-2-oxopentanoate + L-glutamate in the cytosol. Leucine Transaminase (EC 2.6.1.42, 2.6.1.6, 2.6.1.67), encoded by 696870.3.342_18.peg.
- 4-methyl-2-oxopentanoate + Coenzyme A + Nicotinamide adenine dinucleotide <-> Carbon dioxide + Isovaleryl-CoA + Nicotinamide adenine dinucleotide - reduced in the cytosol. 2-oxoisovalerate dehydrogenase (acylating; 4-methyl-2-oxopentaoate) (EC 1.2.1.25), no gene assigned.
- 3-hydroxy-2-methylpropanoate + Nicotinamide adenine dinucleotide -> 2-methyl-3-oxopropanoate + proton + Nicotinamide adenine dinucleotide - reduced in the cytosol. 3 hydroxyisobutyrate dehydrogenase (EC 1.1.1.31), encoded by SEE8A_RS41245 or SEE8A_RS36035.
- D-erythro-3-Methylmalate + Nicotinamide adenine dinucleotide -> 2-Oxobutanoate + Carbon dioxide + Nicotinamide adenine dinucleotide - reduced in the cytosol. (2R,3S)-3-methylmalate:NAD+ oxidoreductase, encoded by 696870.3.4665.peg.
- 2-Oxobutanoate + Hydroxy ethyl Thiamin diphosphate <-> (S)-2-Aceto-2-hydroxybutanoate + Thiamine diphosphate in the cytosol. (S)-2-Aceto-2-hydroxybutanoate pyruvate-lyase (carboxylating) (EC 2.2.1.6), encoded by 696870.3.340_6.peg or 696870.3.341_7.peg or 696870.3.4082_7.peg or 696870.3.4083_6.peg or 696870.3.4661_7.peg or 696870.3.4662_6.peg.
- (S)-2-Aceto-2-hydroxybutanoate <-> (R)-3-Hydroxy-3-methyl-2-oxopentanoate in the cytosol. (S)-2-Aceto-2-hydroxybutanoate isomerase (EC 1.1.1.86, 5.4.99.3), encoded by (WP_000024943.1 or SEE8A_RS41450) or (SEE8A_RS41450 or WP_000024943.1).
- (R)-2,3-Dihydroxy-3-methylpentanoate + Nicotinamide adenine dinucleotide phosphate <-> (R)-3-Hydroxy-3-methyl-2-oxopentanoate + proton + Nicotinamide adenine dinucleotide phosphate - reduced in the cytosol. (R)-2,3-Dihydroxy-3-methylpentanoate:NADP+ oxidoreductase (EC 1.1.1.86), encoded by (SEE8A_RS41450 or WP_000024943.1) or (WP_000024943.1 or SEE8A_RS41450).
- (S)-2-Aceto-2-hydroxybutanoate + proton + Nicotinamide adenine dinucleotide phosphate - reduced <-> (R)-2,3-Dihydroxy-3-methylpentanoate + Nicotinamide adenine dinucleotide phosphate in the cytosol. ketol-acid reductoisomerase (2-Acetolactate) (EC 1.1.1.86), encoded by 696870.3.3590.peg.
- (R)-2,3-Dihydroxy-3-methylpentanoate -> 3-methyl-2-oxopentanoate + Water in the cytosol. Dihydroxy-acid dehydratase (2,3-dihydroxy-3-methylpentanoate) (EC 4.2.1.9), encoded by 696870.3.343.peg or 696870.3.840.peg.
- proton + Pyruvate + Thiamine diphosphate -> Carbon dioxide + Hydroxy ethyl Thiamin diphosphate in the cytosol. pyruvatethiamin diphosphate acetaldehydetransferase (EC 2.2.1.6), encoded by SEE8A_RS36140 or ((SEE8A_RS26370 or SEE8A_RS46400 or SEE8A_RS43740) and (SEE8A_RS43735 or SEE8A_RS46395 or SEE8A_RS26375 or WP_001563086.1)) or (SEE8A_RS44865 or WP_000003851.1) or WP_000168439.1 or SEE8A_RS36140.
- (S)-2-Acetolactate + Thiamine diphosphate <-> Hydroxy ethyl Thiamin diphosphate + Pyruvate in the cytosol. 2-Acetolactate pyruvate-lyase (carboxylating) (EC 2.2.1.6), encoded by 696870.3.340_6.peg or 696870.3.341_7.peg or 696870.3.4082_7.peg or 696870.3.4083_6.peg or 696870.3.4661_7.peg or 696870.3.4662_6.peg.
- proton + 2 Pyruvate -> (S)-2-Acetolactate + Carbon dioxide in the cytosol. acetolactate synthase (EC 2.2.1.6), encoded by WP_000168439.1.
- (S)-2-Acetolactate <-> 2-Oxo-3-hydroxyisovalerate in the cytosol. (S)-2-Acetolactate isomerase (EC 5.4.99.3, 1.1.1.86), encoded by 696870.3.3590.peg.
- (R)-2,3-Dihydroxy-3-methylbutanoate + Nicotinamide adenine dinucleotide phosphate <-> 2-Oxo-3-hydroxyisovalerate + proton + Nicotinamide adenine dinucleotide phosphate - reduced in the cytosol. ketol-acid reductoisomerase (2,3-dihydroxy-3-methylbutanoate) (EC 1.1.1.86), encoded by 696870.3.3590.peg.
- (R)-2,3-Dihydroxy-3-methylbutanoate + Nicotinamide adenine dinucleotide phosphate <-> (S)-2-Acetolactate + proton + Nicotinamide adenine dinucleotide phosphate - reduced in the cytosol. ketol-acid reductoisomerase (2,3-dihydroxy-3-methylbutanoate) (EC 1.1.1.86), encoded by 696870.3.3590.peg.
- S-Acetyldihydrolipoamide + Thiamine diphosphate -> Hydroxy ethyl Thiamin diphosphate + lipoamide in the cytosol. Lipoamide synthase (EC 1.2.4.1), encoded by SEE8A_RS44865 or WP_000003851.1.
- 3-Carboxy-2-hydroxy-4-methylpentanoate + Nicotinamide adenine dinucleotide <-> 3-Carboxy-4-methyl-2-oxopentanoate + proton + Nicotinamide adenine dinucleotide - reduced in the cytosol. 3-isopropylmalate dehydrogenase (EC 1.1.1.85), encoded by 696870.3.4665.peg.
- 3-Carboxy-4-methyl-2-oxopentanoate + proton -> 4-methyl-2-oxopentanoate + Carbon dioxide in the cytosol. 2-Oxo-4-methyl-3-carboxypentanoate decarboxylation (EC 1.1.1.85), no gene assigned.
- 3-Carboxy-2-hydroxy-4-methylpentanoate <-> 2-Isopropylmaleate + Water in the cytosol. 3-isopropylmalate dehydratase (EC 4.2.1.33), encoded by 696870.3.4666_15.peg or 696870.3.4667_16.peg or 696870.3.577_16.peg or 696870.3.578_15.peg.
- 2-Isopropylmaleate + Water <-> 3-Carboxy-3-hydroxy-4-methylpentanoate in the cytosol. 2-isopropylmalate hydratase (EC 4.2.1.33), encoded by 696870.3.4666_15.peg or 696870.3.4667_16.peg or 696870.3.577_16.peg or 696870.3.578_15.peg.
- 2-methylacetoacetyl-CoA(4-) + Coenzyme A -> Acetyl-CoA + Propanoyl-CoA in the cytosol. 2-Methylacetyl-CoA thiolase (EC 2.3.1.16), encoded by WP_001248128.1 or SEE8A_RS36040 or WP_000438783.1 or SEE8A_RS41250.
- L-erythro-3-Methylmalyl-CoA <-> Water + proton + Mesaconyl-CoA in the cytosol. (2R,3S)-2-methylmalyl-CoA hydro-lyase (2-methylfumaryl-CoA-forming), encoded by SEE8A_RS36035 or SEE8A_RS41245.
- Coenzyme A + Nicotinamide adenine dinucleotide + Propanal -> proton + Nicotinamide adenine dinucleotide - reduced + Propanoyl-CoA in the cytosol. methylmalonate-semialdehyde dehydrogenase (propanol) (EC 1.2.1.27), encoded by SEE8A_RS27160.

Genes: SEE8A_RS41450, WP_000024943.1, SEE8A_RS46050, 696870.3.4664.peg, 696870.3.340_6.peg, 696870.3.341_7.peg, 696870.3.4082_7.peg, 696870.3.4083_6.peg, 696870.3.4661_7.peg, 696870.3.4662_6.peg, WP_000168439.1, SEE8A_RS36140, SEE8A_RS26370, SEE8A_RS46400, SEE8A_RS43740, SEE8A_RS43735, SEE8A_RS46395, SEE8A_RS26375, WP_001563086.1, SEE8A_RS44865, WP_000003851.1, SEE8A_RS27610, 696870.3.3590.peg, SEE8A_RS26715, 696870.3.343.peg, 696870.3.840.peg, SEE8A_RS41245, SEE8A_RS36035, 696870.3.342_18.peg, 696870.3.4665.peg, 696870.3.4666_15.peg, 696870.3.4667_16.peg, 696870.3.577_16.peg, 696870.3.578_15.peg, WP_001248128.1, SEE8A_RS36040, WP_000438783.1, SEE8A_RS41250, SEE8A_RS27160, 696870.3.1527.peg

Subsystem: Valine, leucine, and isoleucine metabolism